Arginine and proline metabolism in an organism or community that the file does not name
Subsystem of bin.4.permissive (franciscozorrilla/metaGEM), a genome-scale metabolic model of an organism or community that the file does not name. It holds 19 reactions and 13 genes.
The model file names no subsystems; reactions are grouped by the subsystem or pathway that their identifiers have in BiGG, VMH, KEGG or MetaCyc, so a group may be only a fragment of its pathway.

1. 4-aminobutyrate transaminase (ABTA), EC 2.6.1.19
   4-Aminobutanoate + 2-Oxoglutarate -> L-Glutamate + Succinic semialdehyde  (cytosol)
   Genes: NODE_16_length_11359_cov_2_370046

2. N-acetylglutamate synthase (ACGS), EC 2.3.1.1
   Acetyl-CoA + L-Glutamate -> N-Acetyl-L-glutamate + CoA + H+  (cytosol)
   Genes: NODE_261_length_2947_cov_2_420470 or NODE_635_length_830_cov_2_851613

3. Acetylornithine transaminase (ACOTA), EC 2.6.1.11
   N2-Acetyl-L-ornithine + 2-Oxoglutarate <-> N-Acetyl-L-glutamate 5-semialdehyde + L-Glutamate  (cytosol)
   Genes: NODE_488_length_1543_cov_2_881048

4. N-acetylornithine deacetylase (NACODA)
   N-Acetyl-L-glutamate 5-semialdehyde + H2O -> Acetate + L-Glutamate 5-semialdehyde  (cytosol)

5. L-glutamate 5-semialdehyde dehydratase (spontaneous) (G5SADs)
   L-Glutamate 5-semialdehyde -> 1-Pyrroline-5-carboxylate + H+ + H2O  (cytosol)
   Genes: none (spontaneous)

6. 1-pyrroline-5-carboxylate dehydrogenase (P5CD), EC 1.5.1.12
   1-Pyrroline-5-carboxylate + 2 H2O + NAD+ -> L-Glutamate + H+ + NADH  (cytosol)
   Genes: NODE_438_length_1831_cov_2_673423

7. Glutamate 5-kinase (GLU5K), EC 2.7.2.11
   ATP + L-Glutamate -> ADP + L-Glutamate 5-phosphate  (cytosol)

8. Glutamate-5-semialdehyde dehydrogenase (G5SD), EC 1.2.1.41
   L-Glutamate 5-phosphate + H+ + NADPH -> L-Glutamate 5-semialdehyde + NADP+ + Phosphate  (cytosol)
   Genes: NODE_323_length_2564_cov_2_548027 or NODE_342_length_2423_cov_2_662584

9. Glutamate 5 semialdehyde dehydrogenase (G5SD2), EC 1.2.1.41
   L-Glutamate 5-phosphate + H+ + NADH -> L-Glutamate 5-semialdehyde + NAD+ + Phosphate  (cytosol)
   Genes: NODE_342_length_2423_cov_2_662584

10. Pyrroline-5-carboxylate reductase (P5CR), EC 1.5.1.2
   1-Pyrroline-5-carboxylate + 2 H+ + NADPH -> NADP+ + L-Proline  (cytosol)
   Genes: NODE_471_length_1657_cov_2_210986

11. Proline dehydrogenase (PROD2), EC 1.5.99.8
   FAD + L-Proline -> 1-Pyrroline-5-carboxylate + FADH2 + H+  (cytosol)
   Genes: NODE_438_length_1831_cov_2_673423

12. Pyrroline-5-carboxylate reductase(nadh) (P5CRx), EC 1.5.99.8
   1-Pyrroline-5-carboxylate + 2 H+ + NADH -> NAD+ + L-Proline  (cytosol)
   Genes: NODE_471_length_1657_cov_2_210986

13. Carbamoyl-phosphate synthase (glutamine-hydrolysing) (CBPS), EC 6.3.5.5
   2 ATP + L-Glutamine + H2O + Bicarbonate -> 2 ADP + Carbamoyl phosphate + L-Glutamate + 2 H+ + Phosphate  (cytosol)
   Genes: NODE_302_length_2718_cov_2_171986 or NODE_373_length_2229_cov_2_843606

14. Ornithine carbamoyltransferase (OCBT), EC 2.1.3.3
   Carbamoyl phosphate + Ornithine <-> L-Citrulline + H+ + Phosphate  (cytosol)
   Genes: NODE_575_length_1136_cov_1_237743

15. Argininosuccinate synthase (ARGSS), EC 6.3.4.5
   L-Aspartate + ATP + L-Citrulline -> AMP + N(omega)-(L-Arginino)succinate + H+ + Diphosphate  (cytosol)
   Genes: NODE_457_length_1755_cov_3_064706

16. Argininosuccinate lyase (ARGSL), EC 4.3.2.1
   N(omega)-(L-Arginino)succinate <-> L-Arginine + Fumarate  (cytosol)

17. Arginine decarboxylase (ARGDC), EC 4.1.1.19
   L-Arginine + H+ -> Agmatine + CO2  (cytosol)

18. Ornithine cyclodeaminase (ORNCD), EC 4.3.1.12
   Ornithine -> Ammonium + L-Proline  (cytosol)
   Genes: NODE_331_length_2529_cov_2_990299

19. Ornithine transaminase (ORNTA), EC 2.6.1.13
   2-Oxoglutarate + Ornithine -> L-Glutamate + L-Glutamate 5-semialdehyde  (cytosol)
   Genes: NODE_488_length_1543_cov_2_881048